A KEGG organism pathway
Organism: Actinomyces sp. 432 (Prokaryotes > Bacteria > Actinomycetota > Actinomyces)
Projected from a reference pathway through KEGG orthologs, so not all of it need apply to this organism.
Only part of this genome's gene assignments is listed here.

## Reactions
  Hexadecanoic acid => Palmitoyl-CoA. ATP + Hexadecanoic acid + CoA <=> AMP + Palmitoyl-CoA + Diphosphate (R01280, EC 6.2.1.3). Catalysed by long-chain-fatty-acid---CoA ligase: CWT12_07845, CWT12_07850, CWT12_08350, CWT12_08355, CWT12_08360.

Name of this pathway: Fatty acid metabolism - Actinomyces sp. 432
KEGG pathway actz01212
Class: Pathway map

## Modules complete in this genome
  beta-Oxidation, acyl-CoA synthesis (M00086)
